Exopolysaccharide biosynthesis - Caulobacter sp. NIBR1757
KEGG pathway caub00543
Organism: Caulobacter sp. NIBR1757 (Prokaryotes > Bacteria > Alphaproteobacteria > Caulobacter)
Derived from the reference map by orthology, which does not show that the pathway is active here.
Only part of this genome's gene assignments is listed here.
Class: Metabolism > Glycan biosynthesis and metabolism

Genes:
cysE_1 (AMEJIAPC_00648): serine O-acetyltransferase [K00640; EC 2.3.1.30]
cysE_2 (AMEJIAPC_02047): serine O-acetyltransferase [K00640; EC 2.3.1.30]
wecA (AMEJIAPC_04088): UDP-GlcNAc:undecaprenyl-phosphate/decaprenyl-phosphate GlcNAc-1-phosphate transferase [K02851; EC 2.7.8.33, 2.7.8.35]
dapH (AMEJIAPC_02990): putative colanic acid biosynthesis acetyltransferase WcaF [K03818; EC 2.3.1.-]
